One subsystem of AGORA2 Pseudomonas putida SJTE 1, a genome-scale metabolic model of Pseudomonas putida SJTE 1, version 2.01: 11 reactions and 19 genes.
Reactions are grouped by the subsystem they have in other AGORA2 strains.

- Muconolactone ⇌ 5-Oxo-4,5-dihydrofuran-2-acetate in the cytoplasm. 2-Oxo-2,5-dihydrofuran-5-acetate delta3-delat2-isomerase (EC 5.3.3.4), encoded by A210_RS14040 or A210_RS13970 or A210_RS10670.
- 5-Oxo-4,5-dihydrofuran-2-acetate + H2O → 3-Oxoadipate + H+ in the cytoplasm. 3-oxoadipate enol-lactone hydrolase (EC 3.1.1.24), encoded by A210_RS14075 or A210_RS22030.
- 2-Hydroxymuconate ⇌ 4-Oxalocrotonate in the cytoplasm. 4-oxalocrotonate tautomerase (EC 5.3.2.6), encoded by A210_RS16310.
- Protocatechuate + O2 → 3-Carboxy-cis,cis-muconate + 2 H+ in the cytoplasm. protocatechuate 3,4-dioxygenase (EC 1.13.11.3), encoded by A210_RS22885 or A210_RS22890.
- 2-Carboxy-2,5-dihydro-5-oxofuran-2-acetate ⇌ 3-Carboxy-cis,cis-muconate + H+ in the cytoplasm. 2-Carboxy-2,5-dihydro-5-oxofuran-2-acetate lyase (decyclizing) (EC 5.5.1.2), encoded by A210_RS22035.
- benzoate + H+ + NADH + O2 → cis-1,2-dihydroxycyclohexa-3,5-diene-1-carboxylate + NAD+ in the cytoplasm. benzoate 1,2-dioxygenase (EC 1.14.12.10), encoded by A210_RS13265 or A210_RS13260.
- cis-1,2-dihydroxycyclohexa-3,5-diene-1-carboxylate + NAD+ → Catechol + CO2 + H+ + NADH in the cytoplasm. 1,2-dihydrodihydroxybenzoate dehydrogenase (EC 1.3.1.25), encoded by A210_RS13275.
- Catechol + O2 → cis,cis-Muconate + H+ in the cytoplasm. catechol 1,2-dioxygenase (EC 1.13.11.1), encoded by A210_RS10675 or A210_RS13975 or A210_RS13285.
- cis,cis-Muconate + H+ ⇌ mucolactone in the cytoplasm. muconate cycloisomerase (EC 5.5.1.1), encoded by A210_RS10665 or A210_RS13965.
- benzoate + H+ + NADPH + O2 → cis-1,2-dihydroxycyclohexa-3,5-diene-1-carboxylate + NADP+ in the cytoplasm. Benzoate 1,2-dioxygenase, NADP (EC 1.14.12.10), encoded by A210_RS13265 or A210_RS13260.
- 2-Carboxy-2,5-dihydro-5-oxofuran-2-acetate + H+ → 5-Oxo-4,5-dihydrofuran-2-acetate + CO2 in the cytoplasm. 4-carboxymuconolactone decarboxylase (EC 4.1.1.44), encoded by A210_RS22025 or A210_RS10810.

Subsystem: Benzoate degradation